One subsystem of Fusarium_vanettenii_77-13-4_GCF_000151355.1-O--120.1550486941573 (zoey-rw/soil_microbe_GEMs), a genome-scale metabolic model of Fusarium vanettenii: 291 reactions and 1 gene.
The model file names no subsystems; reactions are grouped by the subsystem or pathway that their identifiers have in BiGG, VMH, KEGG or MetaCyc, so a group may be only a fragment of its pathway.

reaction | equation | compartment | EC | gene rule | PMID
ATP maintenance (3.6.1.5|3.6.3.6) | ATP(4-) [cytosol] + H2O [cytosol] => ADP(3-) [cytosol] + H+ [extracellular] + phosphate [cytosol] | several | 3.6.1.5, 3.6.3.6, 3.6.3.17 | XP_003045030.1 | -
L-cysteate(1-) export | ATP(4-) [cytosol] + H2O [cytosol] + L-cysteate(1-) [extracellular] <=> ADP(3-) [cytosol] + H+ [cytosol] + L-cysteate(1-) [cytosol] + phosphate [cytosol] | several | - | - | -
artificial | 0.026 cardiolipin 1 g (monounsaturated) [mitochondrion] + 0.0145 phosphatidate 1 g (monounsaturated) [cytosol] + 0.3946 Phosphocholine 1 g (monounsaturated) [cytosol] + 0.3372 phosphatidylethanolamine 1 g (monounsaturated) [cytosol] + 0.0425 phosphoserine 1 g (monounsaturated) [cytosol] + 0.1853 1-phosphatidyl-1D-myo-inositol 1 gram (monounsaturated) [cytosol] => phospholipid 1 g [cytosol] | several | - | - | -
ash 1 g export | ash 1 g [extracellular] => ash 1 g [cytosol] | several | - | - | -
butanoate transport | butyrate [cytosol] <=> butyrate [mitochondrion] | several | - | - | -
butanoate transport | butyrate [cytosol] <=> butyrate [peroxisome] | several | - | - | -
L-carnitine/O-acetyl-L-carnitine transport | O-acetyl-L-carnitine [peroxisome] + L-carnitine [mitochondrion] <=> O-acetyl-L-carnitine [mitochondrion] + L-carnitine [peroxisome] | several | - | - | -
L-carnitine/O-acetyl-L-carnitine transport | O-acetyl-L-carnitine [cytosol] + L-carnitine [mitochondrion] <=> O-acetyl-L-carnitine [mitochondrion] + L-carnitine [cytosol] | several | - | - | -
L-carnitine/O-acetyl-L-carnitine transport | O-acetyl-L-carnitine [peroxisome] + L-carnitine [cytosol] <=> O-acetyl-L-carnitine [cytosol] + L-carnitine [peroxisome] | several | - | - | -
L-carnitine transport | L-carnitine [cytosol] <=> L-carnitine [peroxisome] | several | - | - | -
L-carnitine/O-propanoylcarnitine transport | L-carnitine [mitochondrion] + O-propanoylcarnitine [cytosol] <=> L-carnitine [cytosol] + O-propanoylcarnitine [mitochondrion] | several | - | - | -
hydrogencarbonate transport | hydrogencarbonate [nucleus] <=> hydrogencarbonate [cytosol] | several | - | - | -
furfuryl alcohol export | furfuryl alcohol [cytosol] <=> furfuryl alcohol [extracellular] | several | - | - | -
glycerone phosphate(2-) transport | glycerone phosphate [cytosol] <=> glycerone phosphate [peroxisome] | several | - | - | -
(9Z)-hexadecenoate export | (9Z)-hexadecenoate [cytosol] <=> (9Z)-hexadecenoate [extracellular] | several | - | - | -
(9Z)-octadecenoate export | (9Z)-oleate [cytosol] <=> (9Z)-oleate [extracellular] | several | - | - | -
dodecanoate export | dodecanoate [cytosol] <=> dodecanoate [extracellular] | several | - | - | -
dodecanoate transport | dodecanoate [cytosol] <=> dodecanoate [mitochondrion] | several | - | - | -
S-adenosyl-4-methylthio-2-oxobutanoate export | S-adenosyl-4-methylthio-2-oxobutanoate [cytosol] <=> S-adenosyl-4-methylthio-2-oxobutanoate [extracellular] | several | - | - | -
siroheme export | siroheme(8-) [cytosol] <=> siroheme(8-) [extracellular] | several | - | - | -
ferricytochrome c transport | ferricytochrome c [cytosol] <=> ferricytochrome c [mitochondrion] | several | - | - | -
ferrocytochrome c transport | ferrocytochrome c [cytosol] <=> ferrocytochrome c [mitochondrion] | several | - | - | -
D-threitol export | D-threitol [cytosol] <=> D-threitol [extracellular] | several | - | - | -
L-threitol export | L-threitol [cytosol] <=> L-threitol [extracellular] | several | - | - | -
Lycopene export | lycopene [cytosol] <=> lycopene [extracellular] | several | - | - | -
octan-1-ol export | octan-1-ol [cytosol] <=> octan-1-ol [extracellular] | several | - | - | -
butan-1-ol export | butan-1-ol [cytosol] <=> butan-1-ol [extracellular] | several | - | - | -
octanoate export | octanoate [cytosol] <=> octanoate [extracellular] | several | - | - | -
octanoate transport | octanoate [cytosol] <=> octanoate [mitochondrion] | several | - | - | -
dihydrofolate(2-) transport | dihydrofolate(2-) [cytosol] <=> dihydrofolate(2-) [mitochondrion] | several | - | - | -
folate export | folate(2-) [cytosol] <=> folate(2-) [extracellular] | several | - | - | -
folate transport | folate(2-) [cytosol] <=> folate(2-) [mitochondrion] | several | - | - | -
tetrahydropteroyl di-L-glutamate export | tetrahydropteroyl di-L-glutamate [cytosol] <=> tetrahydropteroyl di-L-glutamate [extracellular] | several | - | - | -
D-Mannose Inositol Phosphate 2 export | D-mannose inositol phosphate 2 [cytosol] <=> D-mannose inositol phosphate 2 [extracellular] | several | - | - | -
pseudouridine export | pseudouridine [cytosol] <=> pseudouridine [extracellular] | several | - | - | -
guaiacol export | guaiacol [cytosol] <=> guaiacol [extracellular] | several | - | - | -
putrescine export | putrescine [cytosol] <=> putrescine [extracellular] | several | - | - | -
acyl-CoA transport | acyl-CoA [cytosol] <=> acyl-CoA [mitochondrion] | several | - | - | -
propan-2-ol export | propan-2-ol [cytosol] <=> propan-2-ol [extracellular] | several | - | - | -
oxaloacetate(2-) transport | oxaloacetate(2-) [cytosol] <=> oxaloacetate(2-) [peroxisome] | several | - | - | -
1.2-diacyl-sn-glycerol transport | 1,2-diacyl-sn-glycerol [cytosol] <=> 1,2-diacyl-sn-glycerol [mitochondrion] | several | - | - | -
furfural export | furfural [cytosol] <=> furfural [extracellular] | several | - | - | -
10-formyltetrahydrofolate(2-) transport | 10-formyltetrahydrofolate(2-) [mitochondrion] <=> 10-formyltetrahydrofolate(2-) [cytosol] | several | - | - | -
meso-butane-2.3-diol export | meso-butane-2,3-diol [cytosol] <=> meso-butane-2,3-diol [extracellular] | several | - | - | -
salicyl alcohol export | salicyl alcohol [extracellular] <=> salicyl alcohol [cytosol] | several | - | - | -
2-methylbutan-1-ol export | 2-methylbutan-1-ol [cytosol] <=> 2-methylbutan-1-ol [extracellular] | several | - | - | -
2-methylpropanal export | 2-methylpropanal [cytosol] <=> 2-methylpropanal [extracellular] | several | - | - | -
2-Oxobutanoate export | 2-oxobutanoate [cytosol] <=> 2-oxobutanoate [extracellular] | several | - | - | -
2-Oxobutanoate transport | 2-oxobutanoate [cytosol] <=> 2-oxobutanoate [mitochondrion] | several | - | - | -
2-Phenylethanol export | 2-phenylethanol [cytosol] <=> 2-phenylethanol [extracellular] | several | - | - | -
3-Carboxy-3-hydroxy-4-methylpentanoate export | 3-carboxy-3-hydroxy-4-methylpentanoate [cytosol] <=> 3-carboxy-3-hydroxy-4-methylpentanoate [extracellular] | several | - | - | -
3-Carboxy-3-hydroxy-4-methylpentanoate transport | 3-carboxy-3-hydroxy-4-methylpentanoate [cytosol] + H+ [cytosol] <=> 3-Carboxy-3-hydroxy-4-methylpentanoate [mitochondrion] + H+ [mitochondrion] | several | - | - | -
(3R)-3-hydroxy-D-aspartate(1-) export | (3R)-3-hydroxy-D-aspartate(1-) [extracellular] + H+ [extracellular] <=> (3R)-3-hydroxy-D-aspartate(1-) [cytosol] + H+ [cytosol] | several | - | - | -
3-Methylbutanal export | 3-methylbutanal [cytosol] <=> 3-methylbutanal [extracellular] | several | - | - | -
3-Methylbutanoate export | 3-methylbutanoate [cytosol] + H+ [cytosol] <=> 3-methylbutanoate [extracellular] + H+ [extracellular] | several | - | - | -
3-methylthiopropanal export | 3-methylthiopropanal [cytosol] <=> 3-methylthiopropanal [extracellular] | several | - | - | -
3-(methylthio)propionate export | H+ [cytosol] + 3-(methylthio)propionate [cytosol] <=> H+ [extracellular] + 3-(methylthio)propionate [extracellular] | several | - | - | -
4-ammoniobutanal export | 4-ammoniobutanal [cytosol] <=> 4-ammoniobutanal [extracellular] | several | - | - | -
4-Methyl-2-oxopentanoate transport | 4-methyl-2-oxopentanoate [cytosol] <=> 4-methyl-2-oxopentanoate [mitochondrion] | several | - | - | -
5aop_e export | 5-amino-4-oxopentanoate [cytosol] <=> 5-amino-4-oxopentanoate [extracellular] | several | - | - | -
5-amino-4-oxopentanoate transport | 5-amino-4-oxopentanoate [cytosol] <=> 5-amino-4-oxopentanoate [mitochondrion] | several | - | - | -
8-amino-7-oxononanoic acid zwitterion export | 8-amino-7-oxononanoic acid zwitterion [extracellular] + H+ [extracellular] <=> 8-amino-7-oxononanoic acid zwitterion [cytosol] + H+ [cytosol] | several | - | - | -
D-arabinitol export | D-arabinitol [extracellular] <=> D-arabinitol [cytosol] | several | - | - | -
L-arabinitol export | L-arabinitol [extracellular] <=> L-arabinitol [cytosol] | several | - | - | -
4-aminobutanoate export | 4-aminobutanoate [extracellular] + H+ [extracellular] <=> 4-aminobutanoate [cytosol] + H+ [cytosol] | several | - | - | -
4-aminobutanoate transport | 4-aminobutanoate [cytosol] <=> 4-aminobutanoate [mitochondrion] | several | - | - | -
Acetoacetate export | acetoacetate [cytosol] <=> acetoacetate [extracellular] | several | - | - | -
Acetoacetate transport | acetoacetate [cytosol] <=> acetoacetate [mitochondrion] | several | - | - | -
Acetaldehyde transport | acetaldehyde [mitochondrion] <=> acetaldehyde [cytosol] | several | - | - | -
Acetaldehyde export | acetaldehyde [cytosol] <=> acetaldehyde [extracellular] | several | - | - | -
N-Acetyl-D-glucosamine export | N-acetyl-D-glucosamine [extracellular] <=> N-acetyl-D-glucosamine [cytosol] | several | - | - | -
holo-[acp] transport | holo-[acp] [mitochondrion] <=> holo-[acp] [cytosol] | several | - | - | -
Acetate export | acetate [cytosol] <=> acetate [extracellular] | several | - | - | -
(R)-Acetoin export | (R)-acetoin [cytosol] <=> (R)-acetoin [extracellular] | several | - | - | -
Adenine export | adenine [extracellular] + H+ [extracellular] <=> adenine [cytosol] + H+ [cytosol] | several | - | - | -
Adenosine export | adenosine [extracellular] + H+ [extracellular] <=> adenosine [cytosol] + H+ [cytosol] | several | - | - | -
D-Galactosyl-(1->3)-1D-myo-inositol export | alpha-D-galactosyl-(1->3)-1D-myo-inositol [cytosol] <=> alpha-D-galactosyl-(1->3)-1D-myo-inositol [extracellular] | several | - | - | -
S-adenosyl-L-homocysteine zwitterion transport | S-adenosyl-L-homocysteine zwitterion [cytosol] <=> S-adenosyl-L-homocysteine zwitterion [mitochondrion] | several | - | - | -
2-oxoglutarate(2-) export | 2-oxoglutarate [extracellular] + H+ [extracellular] <=> 2-oxoglutarate [cytosol] + H+ [cytosol] | several | - | - | -
2-oxoglutarate(2-)/2-oxoadipate(2-) transport | 2-oxoadipate(2-) [mitochondrion] + 2-oxoglutarate [cytosol] <=> 2-oxoadipate(2-) [cytosol] + 2-oxoglutarate [mitochondrion] | several | - | - | -
2-oxoglutarate(2-)/(S)-malate(2-) transport | 2-oxoglutarate [cytosol] + (S)-malate [mitochondrion] <=> 2-oxoglutarate [mitochondrion] + (S)-malate [cytosol] | several | - | - | -
(S)-malate(2-)/citrate(3-) transport | citrate(3-) [cytosol] + (S)-malate [mitochondrion] <=> citrate(3-) [mitochondrion] + (S)-malate [cytosol] | several | - | - | -
2-oxoglutarate(2-) transport | 2-oxoglutarate [cytosol] + citrate(3-) [mitochondrion] => 2-oxoglutarate [mitochondrion] + citrate(3-) [cytosol] | several | - | - | -
citrate(3-) export | citrate(3-) [extracellular] + H+ [extracellular] <=> citrate(3-) [cytosol] + H+ [cytosol] | several | - | - | -
citrate/isocitric acid transport | citrate(3-) [cytosol] + isocitric acid [peroxisome] <=> citrate(3-) [peroxisome] + isocitric acid [cytosol] | several | - | - | -
isocitric acid transport | isocitric acid [cytosol] <=> isocitric acid [peroxisome] | several | - | - | -
(S)-malate(2-) transport | (S)-malate [cytosol] + succinate(2-) [mitochondrion] <=> (S)-malate [mitochondrion] + succinate(2-) [cytosol] | several | - | - | -
succinate(2-) export | 2 H+ [extracellular] + succinate(2-) [extracellular] <=> 2 H+ [cytosol] + succinate(2-) [cytosol] | several | - | - | -
succinate(2-) transport (1.3.99.1) | fumarate(2-) [mitochondrion] + succinate(2-) [cytosol] <=> fumarate(2-) [cytosol] + succinate(2-) [mitochondrion] | several | - | - | -
fumarate(2-) export | fumarate(2-) [extracellular] + 2 H+ [extracellular] <=> fumarate(2-) [cytosol] + 2 H+ [cytosol] | several | - | - | -
2-oxoglutarate(2-) transport | 2-oxoglutarate [cytosol] <=> 2-oxoglutarate [peroxisome] | several | - | - | -
L-alanine zwitterion export | L-alanine zwitterion [extracellular] + H+ [extracellular] <=> L-alanine zwitterion [cytosol] + H+ [cytosol] | several | - | - | -
S-adenosyl-L-methionine zwitterion export | S-adenosyl-L-methionine zwitterion [extracellular] + H+ [extracellular] <=> S-adenosyl-L-methionine zwitterion [cytosol] + H+ [cytosol] | several | - | - | -
S-adenosyl-L-methionine zwitterion transport | S-adenosyl-L-methionine zwitterion [cytosol] <=> S-adenosyl-L-methionine zwitterion [mitochondrion] | several | - | - | -
L-argininium(1+) export | L-argininium [extracellular] + H+ [extracellular] <=> L-argininium [cytosol] + H+ [cytosol] | several | - | - | -
L-asparagine zwitterion export | L-asparagine zwitterion [extracellular] + H+ [extracellular] <=> L-asparagine zwitterion [cytosol] + H+ [cytosol] | several | - | - | -
L-aspartate(1-) export | L-aspartate [extracellular] + 2 H+ [extracellular] <=> L-aspartate [cytosol] + 2 H+ [cytosol] | several | - | - | -
L-glutamate(1-) transport | L-aspartate [mitochondrion] + L-glutamate [cytosol] <=> L-aspartate [cytosol] + L-glutamate [mitochondrion] | several | - | - | -
L-glutamate(1-) transport | L-aspartate [cytosol] + L-glutamate [peroxisome] <=> L-aspartate [peroxisome] + L-glutamate [cytosol] | several | - | - | -
L-glutamate(1-) export | L-glutamate [extracellular] + 2 H+ [extracellular] <=> L-glutamate [cytosol] + 2 H+ [cytosol] | several | - | - | -
L-glutamate(1-) transport | L-glutamate [cytosol] <=> L-glutamate [mitochondrion] | several | - | - | -
transport | AMP(2-) [peroxisome] + ATP(4-) [cytosol] <=> AMP(2-) [cytosol] + ATP(4-) [peroxisome] | several | - | - | -
beta-alanine zwitterion export | beta-alanine zwitterion [extracellular] + H+ [extracellular] <=> beta-alanine zwitterion [cytosol] + H+ [cytosol] | several | - | - | -
betaine aldehyde export | betaine aldehyde [extracellular] <=> betaine aldehyde [cytosol] | several | - | - | -
Galactosylglycerol export | 3-beta-D-galactosyl-sn-glycerol [cytosol] <=> 3-beta-D-galactosyl-sn-glycerol [extracellular] | several | - | - | -
(R.R)-butane-2.3-diol export | (R,R)-butane-2,3-diol [cytosol] <=> (R,R)-butane-2,3-diol [extracellular] | several | - | - | -
biotin export | biotinate [extracellular] + H+ [extracellular] <=> biotinate [cytosol] + H+ [cytosol] | several | - | - | -
butyrate export | butyrate [cytosol] + H+ [cytosol] <=> butyrate [extracellular] + H+ [extracellular] | several | - | - | -
catechol export | Catechol [extracellular] <=> Catechol [cytosol] | several | - | - | -
chitin export | Chitin monomer [extracellular] <=> Chitin monomer [cytosol] | several | - | - | -
Cholesterol ester export | cholesterol ester [cytosol] <=> cholesterol ester [extracellular] | several | - | - | -
Cholesterol export | cholesterol [cytosol] <=> cholesterol [extracellular] | several | - | - | -
Cholesterol transport | cholesterol [cytosol] <=> cholesterol [endoplasmic reticulum] | several | - | - | -
choline export | choline [extracellular] <=> choline [cytosol] | several | - | - | -
CMP(2-) export | CMP(2-) [extracellular] + H+ [extracellular] <=> CMP(2-) [cytosol] + H+ [cytosol] | several | - | - | -
carbon dioxide export | CO2 [extracellular] <=> CO2 [cytosol] | several | - | - | -
carbon dioxide transport | CO2 [cytosol] <=> CO2 [mitochondrion] | several | - | - | -
carbon dioxide transport | CO2 [nucleus] <=> CO2 [cytosol] | several | - | - | -
carbon dioxide transport | CO2 [cytosol] <=> CO2 [peroxisome] | several | - | - | -
coenzyme A(4-) transport | coenzyme A(4-) [cytosol] <=> coenzyme A(4-) [endoplasmic reticulum] | several | - | - | -
cytosine export | cytosine [extracellular] + H+ [extracellular] <=> cytosine [cytosol] + H+ [cytosol] | several | - | - | -
CMP(2-) transport | CMP(2-) [mitochondrion] + CTP(4-) [cytosol] + 2 H+ [cytosol] => CMP(2-) [cytosol] + CTP(4-) [mitochondrion] + 2 H+ [mitochondrion] | several | - | - | -
L-cysteine zwitterion export | L-cysteine zwitterion [extracellular] + H+ [extracellular] <=> L-cysteine zwitterion [cytosol] + H+ [cytosol] | several | - | - | -
Cytidine export | cytidine [extracellular] + H+ [extracellular] <=> cytidine [cytosol] + H+ [cytosol] | several | - | - | -
2'-deoxyadenosine export | 2'-deoxyadenosine [extracellular] + H+ [extracellular] <=> 2'-deoxyadenosine [cytosol] + H+ [cytosol] | several | - | - | -
D-alanine zwitterion export | D-alanine zwitterion [extracellular] + H+ [extracellular] <=> D-alanine zwitterion [cytosol] + H+ [cytosol] | several | - | - | -
7.8-diaminononanoate cation export | 7,8-diaminononanoate cation [extracellular] + H+ [extracellular] <=> 7,8-diaminononanoate cation [cytosol] + H+ [cytosol] | several | - | - | -
2'-deoxycytidine export | 2'-deoxycytidine [extracellular] + H+ [extracellular] <=> 2'-deoxycytidine [cytosol] + H+ [cytosol] | several | - | - | -
2'-deoxyguanosine export | 2'-deoxyguanosine [extracellular] + H+ [extracellular] <=> 2'-deoxyguanosine [cytosol] + H+ [cytosol] | several | - | - | -
Dihydroxyacetone export | dihydroxyacetone [cytosol] <=> dihydroxyacetone [extracellular] | several | - | - | -
(R)-lactate export | H+ [extracellular] + (R)-lactate [extracellular] <=> H+ [cytosol] + (R)-lactate [cytosol] | several | - | - | -
(R)-lactate transport | (R)-lactate [cytosol] <=> (R)-lactate [peroxisome] | several | - | - | -
(R)-lactate transport | H+ [cytosol] + (R)-lactate [cytosol] <=> H+ [mitochondrion] + (R)-lactate [mitochondrion] | several | - | - | -
N-dimethylethanolamine export | N,N-dimethylethanolamine [extracellular] <=> N,N-dimethylethanolamine [cytosol] | several | - | - | -
N.N-dimethylglycine zwitterion export | N,N-dimethylglycine zwitterion [extracellular] <=> N,N-dimethylglycine zwitterion [cytosol] | several | - | - | -
dTMP(2-) export | dTMP(2-) [cytosol] <=> dTMP(2-) [extracellular] | several | - | - | -
dTTP(4-) export | dTTP(4-) [extracellular] <=> dTTP(4-) [cytosol] | several | - | - | -
Epimelibiose export | epimelibiose [cytosol] <=> epimelibiose [extracellular] | several | - | - | -
D-erythrose export | D-erythrose [cytosol] <=> D-erythrose [extracellular] | several | - | - | -
ethylene glycol export | ethylene glycol [extracellular] <=> ethylene glycol [cytosol] | several | - | - | -
ethanol transport | ethanol [cytosol] <=> ethanol [mitochondrion] | several | - | - | -
iron(2+) export | iron(2+) [extracellular] + 2 H+ [extracellular] <=> iron(2+) [cytosol] + 2 H+ [cytosol] | several | - | - | -
iron(2+) transport | iron(2+) [cytosol] <=> iron(2+) [mitochondrion] | several | - | - | -
Formate export | formate [extracellular] <=> formate [cytosol] | several | - | - | -
Formate transport | formate [mitochondrion] <=> formate [cytosol] | several | - | - | -
D-Fructose export | D-fructose [extracellular] <=> D-fructose [cytosol] | several | - | - | -
D-Fructose export | D-fructose [extracellular] + H+ [extracellular] <=> D-fructose [cytosol] + H+ [cytosol] | several | - | - | -
sn-Glycero-3-phosphocholine export | sn-glycero-3-phosphocholine [extracellular] <=> sn-glycero-3-phosphocholine [cytosol] | several | - | - | -
D-galactopyranose export | D-galactopyranose [extracellular] <=> D-galactopyranose [cytosol] | several | - | - | -
D-glucosamine(1+) export | D-glucosamine(1+) [extracellular] <=> D-glucosamine(1+) [cytosol] | several | - | - | -
Glycolaldehyde export | glycolaldehyde [extracellular] <=> glycolaldehyde [cytosol] | several | - | - | -
D-glucose export | alpha-D-glucose [extracellular] <=> alpha-D-glucose [cytosol] | several | - | - | -
L-glutamine zwitterion export | L-glutamine zwitterion [extracellular] + H+ [extracellular] <=> L-glutamine zwitterion [cytosol] + H+ [cytosol] | several | - | - | -
Glyoxylate export | glyoxylate [cytosol] + H+ [cytosol] <=> glyoxylate [extracellular] + H+ [extracellular] | several | - | - | -
Glyoxylate transport | glyoxylate [cytosol] <=> glyoxylate [mitochondrion] | several | - | - | -
Glycine betaine export | glycine betaine [extracellular] + H+ [extracellular] <=> glycine betaine [cytosol] + H+ [cytosol] | several | - | - | -
glycogen export | Glycogen C6H10O5 [extracellular] <=> Glycogen C6H10O5 [cytosol] | several | - | - | -
D-glycerate export | D-glycerate [cytosol] <=> D-glycerate [extracellular] | several | - | - | -
Glycerol export | glycerol [cytosol] <=> glycerol [extracellular] | several | - | - | -
Glycerol transport | glycerol [cytosol] => glycerol [mitochondrion] | several | - | - | -
glycine zwitterion export | glycine zwitterion [extracellular] + H+ [extracellular] <=> glycine zwitterion [cytosol] + H+ [cytosol] | several | - | - | -
glycine zwitterion transport | glycine zwitterion [cytosol] <=> glycine zwitterion [mitochondrion] | several | - | - | -
Guanosine export | guanosine [extracellular] + H+ [extracellular] <=> guanosine [cytosol] + H+ [cytosol] | several | - | - | -
Reduced glutathione export | reduced glutathione [extracellular] <=> reduced glutathione [cytosol] | several | - | - | -
Guanine export | guanine [extracellular] + H+ [extracellular] <=> guanine [cytosol] + H+ [cytosol] | several | - | - | -
water export | H2O [extracellular] <=> H2O [cytosol] | several | - | - | -
water transport | H2O [cytosol] <=> H2O [mitochondrion] | several | - | - | -
water transport | H2O [nucleus] <=> H2O [cytosol] | several | - | - | -
water transport | H2O [peroxisome] <=> H2O [cytosol] | several | - | - | -
L-histidine zwitterion export | H+ [extracellular] + L-histidine zwitterion [extracellular] <=> H+ [cytosol] + L-histidine zwitterion [cytosol] | several | - | - | -
Hypoxanthine export | H+ [extracellular] + hypoxanthine [extracellular] <=> H+ [cytosol] + hypoxanthine [cytosol] | several | - | - | -
isobutanol export | isobutanol [cytosol] <=> isobutanol [extracellular] | several | - | - | -
indol-3-ylacetaldehyde export | indol-3-ylacetaldehyde [cytosol] <=> indol-3-ylacetaldehyde [extracellular] | several | - | - | -
L-isoleucine zwitterion export | H+ [extracellular] + L-isoleucine zwitterion [extracellular] <=> H+ [cytosol] + L-isoleucine zwitterion [cytosol] | several | - | - | -
3-(indol-3-yl)pyruvate export | 3-(indol-3-yl)pyruvate [extracellular] <=> 3-(indol-3-yl)pyruvate [cytosol] | several | - | - | -
myo-Inositol export | myo-inositol [extracellular] <=> myo-Inositol [cytosol] | several | - | - | -
isopentenyl diphosphate(3-) transport | isopentenyl diphosphate [cytosol] <=> isopentenyl diphosphate [mitochondrion] | several | - | - | -
L-leucine zwitterion export | H+ [extracellular] + L-leucine zwitterion [extracellular] <=> H+ [cytosol] + L-leucine zwitterion [cytosol] | several | - | - | -
L-leucine zwitterion transport | L-leucine zwitterion [cytosol] <=> L-leucine zwitterion [mitochondrion] | several | - | - | -
(S)-lactate export | H+ [extracellular] + (S)-lactate [extracellular] <=> H+ [cytosol] + (S)-lactate [cytosol] | several | - | - | -
(S)-lactate transport | (S)-lactate [cytosol] <=> (S)-lactate [peroxisome] | several | - | - | -
L-lysinium(1+) export | H+ [extracellular] + L-lysinium [extracellular] <=> H+ [cytosol] + L-lysinium [cytosol] | several | - | - | -
Maltose export | H+ [extracellular] + maltose [extracellular] <=> H+ [cytosol] + maltose [cytosol] | several | - | - | -
D-Mannose export | D-mannose [extracellular] <=> D-mannose [cytosol] | several | - | - | -
D-Mannose export | H+ [extracellular] + D-mannose [extracellular] <=> H+ [cytosol] + D-mannose [cytosol] | several | - | - | -
Melibiitol export | melibiitol [cytosol] <=> melibiitol [extracellular] | several | - | - | -
Methanol export | methanol [extracellular] <=> methanol [cytosol] | several | - | - | -
Methanol transport | methanol [cytosol] => methanol [peroxisome] | several | - | - | -
N-methylethanolamine export | N-methylethanolamine [extracellular] <=> N-methylethanolamine [cytosol] | several | - | - | -
L-methionine zwitterion export | H+ [extracellular] + L-methionine zwitterion [extracellular] <=> H+ [cytosol] + L-methionine zwitterion [cytosol] | several | - | - | -
L-methionine zwitterion transport | L-methionine zwitterion [cytosol] <=> L-methionine zwitterion [mitochondrion] | several | - | - | -
(S)-methylmalonate semialdehyde(1-) export | (S)-methylmalonate semialdehyde [extracellular] <=> (S)-methylmalonate semialdehyde [cytosol] | several | - | - | -
(S)-Methylmalonate semialdehyde transport | (S)-methylmalonate semialdehyde [cytosol] <=> (S)-methylmalonate semialdehyde [mitochondrion] | several | - | - | -
Malonate semialdehyde(1-) export | malonate semialdehyde [extracellular] <=> malonate semialdehyde [cytosol] | several | - | - | -
2-methylbutyrate export | 2-methylbutyrate [cytosol] + H+ [cytosol] <=> 2-methylbutyrate [extracellular] + H+ [extracellular] | several | - | - | -
nitrite export | nitrite [extracellular] <=> nitrite [cytosol] | several | - | - | -
Ammonium export | ammonium [extracellular] <=> ammonium [cytosol] | several | - | - | -
Ammonium transport | ammonium [cytosol] <=> ammonium [mitochondrion] | several | - | - | -
Ammonium transport | ammonium [cytosol] <=> ammonium [peroxisome] | several | - | - | -
nitrate export | nitrate [extracellular] <=> nitrate [cytosol] | several | - | - | -
dioxygen export | dioxygen [extracellular] <=> dioxygen [cytosol] | several | - | - | -
dioxygen transport | dioxygen [cytosol] <=> dioxygen [mitochondrion] | several | - | - | -
dioxygen transport | dioxygen [cytosol] <=> dioxygen [endoplasmic reticulum] | several | - | - | -
dioxygen transport | dioxygen [cytosol] <=> dioxygen [peroxisome] | several | - | - | -
oxaloacetate(2-) export | H+ [cytosol] + oxaloacetate(2-) [cytosol] <=> H+ [extracellular] + oxaloacetate(2-) [extracellular] | several | - | - | -
oxaloacetate(2-) transport | H+ [cytosol] + oxaloacetate(2-) [cytosol] <=> H+ [mitochondrion] + oxaloacetate(2-) [mitochondrion] | several | - | - | -
L-ornithinium(1+) export | H+ [extracellular] + L-ornithinium(1+) [extracellular] <=> H+ [cytosol] + L-ornithinium(1+) [cytosol] | several | - | - | -
L-ornithinium(1+) transport | H+ [cytosol] + L-ornithinium(1+) [mitochondrion] <=> H+ [mitochondrion] + L-ornithinium(1+) [cytosol] | several | - | - | -
oxalate(2-) export | H+ [extracellular] + oxalate(2-) [extracellular] <=> H+ [cytosol] + oxalate(2-) [cytosol] | several | - | - | -
Phenylacetaldehyde export | phenylacetaldehyde [cytosol] <=> phenylacetaldehyde [extracellular] | several | - | - | -
adenosine 3'.5'-bismonophosphate(4-) export | adenosine 3',5'-bismonophosphate(4-) [extracellular] <=> adenosine 3',5'-bismonophosphate(4-) [cytosol] | several | - | - | -
adenosine 3'.5'-bismonophosphate(4-) transport | adenosine 3',5'-bismonophosphate(4-) [cytosol] <=> adenosine 3',5'-bismonophosphate(4-) [mitochondrion] | several | - | - | -
phosphatidate(2-) transport | phosphatidate [cytosol] <=> phosphatidate [mitochondrion] | several | - | - | -
(S)-3-Hydroxyisobutyrate transport | (S)-3-hydroxyisobutyrate [mitochondrion] <=> (S)-3-hydroxyisobutyrate [cytosol] | several | - | - | -
(S)-3-Hydroxyisobutyrate transport | (S)-3-hydroxyisobutyrate [cytosol] <=> (S)-3-hydroxyisobutyrate [extracellular] | several | - | - | -
tetrahydropteroyltri-L-glutamate(4-) transport | tetrahydropteroyltri-L-glutamate(4-) [cytosol] <=> tetrahydropteroyltri-L-glutamate(4-) [extracellular] | several | - | - | -
O-propanoylcarnitine transport | O-propanoylcarnitine [peroxisome] => O-propanoylcarnitine [cytosol] | several | - | - | -
all-trans-pentaprenyl diphosphate(3-) transport | all-trans-pentaprenyl diphosphate(3-) [cytosol] <=> all-trans-pentaprenyl diphosphate(3-) [mitochondrion] | several | - | - | -
phosphonatoenolpyruvate export | H+ [extracellular] + phosphonatoenolpyruvate [extracellular] <=> H+ [cytosol] + phosphonatoenolpyruvate [cytosol] | several | - | - | -
phosphatidylethanolamine zwitterion transport | phosphatidylethanolamine zwitterion [cytosol] <=> phosphatidylethanolamine zwitterion [mitochondrion] | several | - | - | -
L-phenylalanine zwitterion export | H+ [extracellular] + L-phenylalanine zwitterion [extracellular] <=> H+ [cytosol] + L-phenylalanine zwitterion [cytosol] | several | - | - | -
keto-phenylpyruvate export | H+ [extracellular] + keto-phenylpyruvate [extracellular] <=> H+ [cytosol] + keto-phenylpyruvate [cytosol] | several | - | - | -
hydrogenphosphate export | H+ [extracellular] + phosphate [extracellular] <=> H+ [cytosol] + phosphate [cytosol] | several | - | - | -
hydrogenphosphate transport | H+ [cytosol] + phosphate [cytosol] <=> H+ [mitochondrion] + phosphate [mitochondrion] | several | - | - | -
(R)-pantothenate export | H+ [extracellular] + (R)-pantothenate [extracellular] <=> H+ [cytosol] + (R)-pantothenate [cytosol] | several | - | - | -
propionate transport | H+ [cytosol] + propionate [cytosol] <=> H+ [mitochondrion] + propionate [mitochondrion] | several | - | - | -
propionate transport | propionate [cytosol] <=> propionate [mitochondrion] | several | - | - | -
propionate export | propionate [cytosol] <=> propionate [extracellular] | several | - | - | -
protoporphyrinogen(2-) transport | protoporphyrinogen(2-) [cytosol] <=> protoporphyrinogen(2-) [mitochondrion] | several | - | - | -
L-proline zwitterion export | H+ [extracellular] + L-proline zwitterion [extracellular] <=> H+ [cytosol] + L-proline zwitterion [cytosol] | several | - | - | -
3-sn-phosphatidyl-L-serine(1-) transport | H+ [cytosol] + 3-sn-phosphatidyl-L-serine(1-) [cytosol] <=> H+ [mitochondrion] + 3-sn-phosphatidyl-L-serine(1-) [mitochondrion] | several | - | - | -
pyridoxaminium(1+) export | H+ [extracellular] + pyridoxaminium(1+) [extracellular] <=> H+ [cytosol] + pyridoxaminium(1+) [cytosol] | several | - | - | -
Pyruvate export | H+ [cytosol] + pyruvate [cytosol] <=> H+ [extracellular] + pyruvate [extracellular] | several | - | - | -
Pyruvate transport | H+ [cytosol] + pyruvate [cytosol] <=> H+ [mitochondrion] + pyruvate [mitochondrion] | several | - | - | -
Pyruvate transport | H+ [cytosol] + pyruvate [cytosol] <=> H+ [peroxisome] + pyruvate [peroxisome] | several | - | - | -
(-)-quinate export | (-)-quinate [extracellular] <=> (-)-quinate [cytosol] | several | - | - | -
L-homoserine zwitterion export | H+ [cytosol] + L-homoserine zwitterion [cytosol] <=> H+ [extracellular] + L-homoserine zwitterion [extracellular] | several | - | - | -
D-ribitol export | D-ribitol [extracellular] <=> D-ribitol [cytosol] | several | - | - | -
D-ribitol export | H+ [extracellular] + D-ribitol [extracellular] <=> H+ [cytosol] + D-ribitol [cytosol] | several | - | - | -
NADP(3-) transport | NADP(3-) [cytosol] <=> NADP(3-) [endoplasmic reticulum] | several | - | - | -
L-rhamnono-1.4-lactone export | L-rhamnono-1,4-lactone [extracellular] <=> L-rhamnono-1,4-lactone [cytosol] | several | - | - | -
L-rhamnonate export | L-rhamnonate [extracellular] <=> L-rhamnonate [cytosol] | several | - | - | -
riboflavin(1-) export | H+ [extracellular] + riboflavin(1-) [extracellular] <=> H+ [cytosol] + riboflavin(1-) [cytosol] | several | - | - | -
D-Ribose export | D-ribose [extracellular] <=> D-ribose [cytosol] | several | - | - | -
N-Ribosylnicotinamide export | N-ribosylnicotinamide [extracellular] <=> N-ribosylnicotinamide [cytosol] | several | - | - | -
Salicin export | salicin [extracellular] <=> salicin [cytosol] | several | - | - | -
sarcosine zwitterion export | sarcosine zwitterion [extracellular] <=> sarcosine zwitterion [cytosol] | several | - | - | -
D-sorbitol export | H+ [extracellular] + D-sorbitol [extracellular] <=> H+ [cytosol] + D-sorbitol [cytosol] | several | - | - | -
L-serine zwitterion export | H+ [extracellular] + L-serine zwitterion [extracellular] <=> H+ [cytosol] + L-serine zwitterion [cytosol] | several | - | - | -
L-serine zwitterion transport | L-serine zwitterion [cytosol] <=> L-serine zwitterion [mitochondrion] | several | - | - | -
Sulfite export | sulfite [cytosol] <=> sulfite [extracellular] | several | - | - | -
Geranylgeranyl diphosphate export | geranylgeranyl diphosphate(3-) [cytosol] <=> geranylgeranyl diphosphate(3-) [extracellular] | several | - | - | -
L-sorbopyranose export | L-sorbopyranose [extracellular] <=> L-sorbopyranose [cytosol] | several | - | - | -
L-sorbopyranose export | H+ [extracellular] + L-sorbopyranose [extracellular] <=> H+ [cytosol] + L-sorbopyranose [cytosol] | several | - | - | -
succinicate semialdehyde(1-) export | succinicate semialdehyde(1-) [extracellular] <=> succinicate semialdehyde(1-) [cytosol] | several | - | - | -
hydrogen export | H+ [cytosol] <=> H+ [extracellular] | several | - | - | -
hydrogen transport | H+ [nucleus] <=> H+ [cytosol] | several | - | - | -
hydrogen transport | H+ [cytosol] <=> H+ [endoplasmic reticulum] | several | - | - | -
hydrogen transport | H+ [cytosol] <=> H+ [peroxisome] | several | - | - | -
(6S)-5.6.7.8-tetrahydrofolate(2-) transport | (6S)-5,6,7,8-tetrahydrofolate [cytosol] <=> (6S)-5,6,7,8-tetrahydrofolate [mitochondrion] | several | - | - | -
Thymidine export | H+ [extracellular] + thymidine [extracellular] <=> H+ [cytosol] + thymidine [cytosol] | several | - | - | -
thiamine(1+) export | thiamine(1+) [extracellular] <=> thiamine(1+) [cytosol] | several | - | - | -
L-threonine zwitterion export | H+ [extracellular] + L-threonine zwitterion [extracellular] <=> H+ [cytosol] + L-threonine zwitterion [cytosol] | several | - | - | -
alpha.alpha-trehalose export | H+ [extracellular] + alpha,alpha-trehalose [extracellular] <=> H+ [cytosol] + alpha,alpha-trehalose [cytosol] | several | - | - | -
alpha.alpha-trehalose export | alpha,alpha-trehalose [extracellular] <=> alpha,alpha-trehalose [cytosol] | several | - | - | -
L-tryptophan zwitterion export | H+ [extracellular] + L-tryptophan zwitterion [extracellular] <=> H+ [cytosol] + L-tryptophan zwitterion [cytosol] | several | - | - | -
L-tyrosine zwitterion export | H+ [extracellular] + L-tyrosine zwitterion [extracellular] <=> H+ [cytosol] + L-tyrosine zwitterion [cytosol] | several | - | - | -
UMP(2-) export | H+ [extracellular] + UMP(2-) [extracellular] <=> H+ [cytosol] + UMP(2-) [cytosol] | several | - | - | -
UTP(4-) transport | 2 H+ [cytosol] + UMP(2-) [mitochondrion] + UTP(4-) [cytosol] <=> 2 H+ [mitochondrion] + UMP(2-) [cytosol] + UTP(4-) [mitochondrion] | several | - | - | -
Uracil export | H+ [extracellular] + Uracil [extracellular] <=> H+ [cytosol] + uracil [cytosol] | several | - | - | -
urea export | Urea [extracellular] <=> Urea [cytosol] | several | - | - | -
Uridine export | H+ [extracellular] + uridine [extracellular] <=> H+ [cytosol] + uridine [cytosol] | several | - | - | -
L-valine zwitterion export | L-valine zwitterion [extracellular] <=> L-valine zwitterion [cytosol] | several | - | - | -
vanillate export | vanillate [extracellular] <=> vanillate [cytosol] | several | - | - | -
vanillate transport | vanillate [cytosol] <=> vanillate [mitochondrion] | several | - | - | -
9H-xanthine export | H+ [extracellular] + 9H-xanthine [extracellular] <=> H+ [cytosol] + 9H-xanthine [cytosol] | several | - | - | -
Xanthosine export | H+ [extracellular] + xanthosine [extracellular] <=> H+ [cytosol] + xanthosine [cytosol] | several | - | - | -
Xylitol export | xylitol [extracellular] <=> xylitol [cytosol] | several | - | - | -
D-Xylulose export | D-xylulose [extracellular] <=> D-xylulose [cytosol] | several | - | - | -
zymosterol export | zymosterol [extracellular] <=> zymosterol [cytosol] | several | - | - | -
zymosterol transport | zymosterol [endoplasmic reticulum] <=> zymosterol [cytosol] | several | - | - | -
2-phosphonato-D-glycerate(3-) export | 2-phosphonato-D-glycerate(3-) [cytosol] => 2-phosphonato-D-glycerate(3-) [extracellular] | several | - | - | -
O-phosphonato-L-serine export | O-phosphonato-L-serine [cytosol] => O-phosphonato-L-serine [extracellular] | several | - | - | -
GMP(2-) export | GMP(2-) [cytosol] => GMP(2-) [extracellular] | several | - | - | -
alpha-D-glucose 1-phosphate(2-) export | alpha-D-glucose 1-phosphate(2-) [cytosol] => alpha-D-glucose 1-phosphate(2-) [extracellular] | several | - | - | -
alpha-D-glucose 6-phosphate(2-) export | alpha-D-glucose 6-phosphate(2-) [cytosol] => alpha-D-glucose 6-phosphate(2-) [extracellular] | several | - | - | -
alpha-D-mannose 6-phosphate(2-) export | alpha-D-mannose 6-phosphate(2-) [cytosol] => alpha-D-mannose 6-phosphate(2-) [extracellular] | several | - | - | -
diphosphate(3-) transport | diphosphate(3-) [peroxisome] <=> diphosphate(3-) [cytosol] | several | - | - | -
diphosphate(3-) export | diphosphate(3-) [cytosol] => diphosphate(3-) [extracellular] | several | - | - | -
D-Mannitol export | H+ [extracellular] + D-mannitol [extracellular] <=> H+ [cytosol] + D-mannitol [cytosol] | several | - | - | -
D-Mannitol export | D-mannitol [cytosol] <=> D-mannitol [extracellular] | several | - | - | -

Subsystem: Transport